One subsystem of ecMouseGEM (ecModels, model), a genome-scale metabolic model of an organism that the file does not name: 1507 reactions and 71 genes (part 3 of 9).

- 0.0017361 prot_Q99MZ7 [cytosol] + pmet_MA-R02028_REV [mitochondria] -> NADP+ [mitochondria] + palmitoyl-CoA [mitochondria]. Trans-Hexadec-2-Enoyl Coenzyme A Reductase (reversible) (No2), encoded by Pecr.
- L-carnitine [mitochondria] + oleoyl-CoA [mitochondria] + 2.8461e-06 prot_P52825 [cytosol] -> CoA [mitochondria] + octadecenoylcarnitine(5) [mitochondria]. Transport of Octadecenoyl Coenzyme A into Mitochondrial Matrix (reversible) (No1), encoded by Cpt2.
- CoA [mitochondria] + octadecenoylcarnitine(5) [mitochondria] + 2.8461e-06 prot_P52825 [cytosol] -> L-carnitine [mitochondria] + oleoyl-CoA [mitochondria]. Transport of Octadecenoyl Coenzyme A into Mitochondrial Matrix (No1), encoded by Cpt2.
- (2E)-octadecenoyl-CoA [mitochondria] + L-carnitine [mitochondria] + 2.8461e-06 prot_P52825 [cytosol] -> (9E)-octadecenoylcarnitine [mitochondria] + CoA [mitochondria]. Carnitine Transferase (reversible) (No1), encoded by Cpt2.
- (9E)-octadecenoylcarnitine [mitochondria] + CoA [mitochondria] + 2.8461e-06 prot_P52825 [cytosol] -> (2E)-octadecenoyl-CoA [mitochondria] + L-carnitine [mitochondria]. Carnitine Transferase (No1), encoded by Cpt2.
- (2E)-octadecenoyl-CoA + 5 CoA + 4 FAD + 5 H2O + 5 NAD+ -> pmet_MA-R00778 in the mitochondria. Beta Oxidation Fatty Acid (arm), encoded by Acadm or Acads.
- 7.7809e-06 prot_P45952 [cytosol] + pmet_MA-R00778 [mitochondria] -> 5 acetyl-CoA [mitochondria] + 4 FADH2 [mitochondria] + 5 H+ [mitochondria] + 5 NADH [mitochondria] + octanoyl-CoA [mitochondria]. Beta Oxidation Fatty Acid (No1), encoded by Acadm.
- 6.825e-06 prot_Q07417 [cytosol] + pmet_MA-R00778 [mitochondria] -> 5 acetyl-CoA [mitochondria] + 4 FADH2 [mitochondria] + 5 H+ [mitochondria] + 5 NADH [mitochondria] + octanoyl-CoA [mitochondria]. Beta Oxidation Fatty Acid (No2), encoded by Acads.
- L-carnitine [mitochondria] + hexacosanoyl-CoA [mitochondria] + 2.8461e-06 prot_P52825 [cytosol] -> CoA [mitochondria] + hexacosanoylcarnitine [mitochondria]. Carnitine Transferase (reversible) (No1), encoded by Cpt2.
- hexacosanoylcarnitine [mitochondria] -> hexacosanoylcarnitine [cytosol]. Transport into the Mitochondria (Carnitine) (reversible), encoded by Slc25a20.
- hexacosanoylcarnitine [cytosol] -> hexacosanoylcarnitine [mitochondria]. Transport into the Mitochondria (Carnitine), encoded by Slc25a20.
- CoA [mitochondria] + hexacosanoylcarnitine [mitochondria] + 2.8461e-06 prot_P52825 [cytosol] -> L-carnitine [mitochondria] + hexacosanoyl-CoA [mitochondria]. Carnitine Transferase (No1), encoded by Cpt2.
- L-carnitine [mitochondria] + tetracosanoyl-CoA [mitochondria] + 2.8461e-06 prot_P52825 [cytosol] -> CoA [mitochondria] + tetracosanoylcarnitine [mitochondria]. Transport into the Mitochondria (Carnitine) (reversible) (No1), encoded by Cpt2.
- tetracosanoylcarnitine [mitochondria] -> tetracosanoylcarnitine [cytosol]. Transport into the Mitochondria (Carnitine) (reversible), encoded by Slc25a20.
- tetracosanoylcarnitine [cytosol] -> tetracosanoylcarnitine [mitochondria]. Transport into the Mitochondria (Carnitine), encoded by Slc25a20.
- CoA [mitochondria] + tetracosanoylcarnitine [mitochondria] + 2.8461e-06 prot_P52825 [cytosol] -> L-carnitine [mitochondria] + tetracosanoyl-CoA [mitochondria]. Transport into the Mitochondria (Carnitine) (No1), encoded by Cpt2.
- L-carnitine [mitochondria] + linolenoyl-CoA [mitochondria] + 2.8461e-06 prot_P52825 [cytosol] -> CoA [mitochondria] + Alpha-Linolenyl Carnitine [mitochondria]. Carnitine Transferase (reversible) (No1), encoded by Cpt2.
- CoA [mitochondria] + Alpha-Linolenyl Carnitine [mitochondria] + 2.8461e-06 prot_P52825 [cytosol] -> L-carnitine [mitochondria] + linolenoyl-CoA [mitochondria]. Carnitine Transferase (No1), encoded by Cpt2.
- L-carnitine [mitochondria] + (15Z)-tetracosenoyl-CoA [mitochondria] + 2.8461e-06 prot_P52825 [cytosol] -> CoA [mitochondria] + (15Z)-tetracosenoylcarnitine [mitochondria]. Carnitine Transferase (reversible) (No1), encoded by Cpt2.
- (15Z)-tetracosenoylcarnitine [mitochondria] -> (15Z)-tetracosenoylcarnitine [cytosol]. Transport into the Mitochondria (Carnitine) (reversible) (EC 1.14.13.39), encoded by Slc25a20.
- (15Z)-tetracosenoylcarnitine [cytosol] -> (15Z)-tetracosenoylcarnitine [mitochondria]. Transport into the Mitochondria (Carnitine) (EC 1.14.13.39), encoded by Slc25a20.
- CoA [mitochondria] + (15Z)-tetracosenoylcarnitine [mitochondria] + 2.8461e-06 prot_P52825 [cytosol] -> L-carnitine [mitochondria] + (15Z)-tetracosenoyl-CoA [mitochondria]. Carnitine Transferase (No1), encoded by Cpt2.
- L-carnitine [mitochondria] + (9Z,12Z,15Z,18Z,21Z)-tetracosapentaenoyl-CoA [mitochondria] + 2.8461e-06 prot_P52825 [cytosol] -> CoA [mitochondria] + (9Z,12Z,15Z,18Z,21Z)-tetracosapentaenoylcarnitine [mitochondria]. Carnitine Transferase (reversible) (No1), encoded by Cpt2.
- (9Z,12Z,15Z,18Z,21Z)-tetracosapentaenoylcarnitine [mitochondria] -> (9Z,12Z,15Z,18Z,21Z)-tetracosapentaenoylcarnitine [cytosol]. Transport into the Mitochondria (Carnitine) (reversible), encoded by Slc25a20.
- (9Z,12Z,15Z,18Z,21Z)-tetracosapentaenoylcarnitine [cytosol] -> (9Z,12Z,15Z,18Z,21Z)-tetracosapentaenoylcarnitine [mitochondria]. Transport into the Mitochondria (Carnitine), encoded by Slc25a20.
- CoA [mitochondria] + (9Z,12Z,15Z,18Z,21Z)-tetracosapentaenoylcarnitine [mitochondria] + 2.8461e-06 prot_P52825 [cytosol] -> L-carnitine [mitochondria] + (9Z,12Z,15Z,18Z,21Z)-tetracosapentaenoyl-CoA [mitochondria]. Carnitine Transferase (No1), encoded by Cpt2.
- L-carnitine [mitochondria] + (6Z,9Z,12Z,15Z,18Z)-tetracosapentaenoyl-CoA [mitochondria] + 2.8461e-06 prot_P52825 [cytosol] -> CoA [mitochondria] + (6Z,9Z,12Z,15Z,18Z)-tetracosapentaenoylcarnitine [mitochondria]. Carnitine Transferase (reversible) (No1), encoded by Cpt2.
- (6Z,9Z,12Z,15Z,18Z)-tetracosapentaenoylcarnitine [mitochondria] -> (6Z,9Z,12Z,15Z,18Z)-tetracosapentaenoylcarnitine [cytosol]. Transport into the Mitochondria (Carnitine) (reversible) (EC 3.6.1.15), encoded by Slc25a20.
- (6Z,9Z,12Z,15Z,18Z)-tetracosapentaenoylcarnitine [cytosol] -> (6Z,9Z,12Z,15Z,18Z)-tetracosapentaenoylcarnitine [mitochondria]. Transport into the Mitochondria (Carnitine) (EC 3.6.1.15), encoded by Slc25a20.
- CoA [mitochondria] + (6Z,9Z,12Z,15Z,18Z)-tetracosapentaenoylcarnitine [mitochondria] + 2.8461e-06 prot_P52825 [cytosol] -> L-carnitine [mitochondria] + (6Z,9Z,12Z,15Z,18Z)-tetracosapentaenoyl-CoA [mitochondria]. Carnitine Transferase (No1), encoded by Cpt2.
- L-carnitine [mitochondria] + (9Z,12Z,15Z,18Z)-tetracosatetraenoyl-CoA [mitochondria] + 2.8461e-06 prot_P52825 [cytosol] -> CoA [mitochondria] + (9Z,12Z,15Z,18Z)-tetracosatetraenoylcarnitine [mitochondria]. Carnitine Transferase (reversible) (No1), encoded by Cpt2.
- (9Z,12Z,15Z,18Z)-tetracosatetraenoylcarnitine [mitochondria] -> (9Z,12Z,15Z,18Z)-tetracosatetraenoylcarnitine [cytosol]. Transport into the Mitochondria (Carnitine) (reversible), encoded by Slc25a20.
- (9Z,12Z,15Z,18Z)-tetracosatetraenoylcarnitine [cytosol] -> (9Z,12Z,15Z,18Z)-tetracosatetraenoylcarnitine [mitochondria]. Transport into the Mitochondria (Carnitine), encoded by Slc25a20.
- CoA [mitochondria] + (9Z,12Z,15Z,18Z)-tetracosatetraenoylcarnitine [mitochondria] + 2.8461e-06 prot_P52825 [cytosol] -> L-carnitine [mitochondria] + (9Z,12Z,15Z,18Z)-tetracosatetraenoyl-CoA [mitochondria]. Carnitine Transferase (No1), encoded by Cpt2.
- L-carnitine [mitochondria] + 11-Octadecenoyl Coenzyme A [mitochondria] + 2.8461e-06 prot_P52825 [cytosol] -> CoA [mitochondria] + 11-Octadecenoyl Carnitine [mitochondria]. Transport of 11-Octadecenoyl Carnitine into the Mitochondrial Matrix (reversible) (No1), encoded by Cpt2.
- CoA [mitochondria] + 11-Octadecenoyl Carnitine [mitochondria] + 2.8461e-06 prot_P52825 [cytosol] -> L-carnitine [mitochondria] + 11-Octadecenoyl Coenzyme A [mitochondria]. Transport of 11-Octadecenoyl Carnitine into the Mitochondrial Matrix (No1), encoded by Cpt2.
- L-carnitine [mitochondria] + Octadecenoyl Coenzyme A [mitochondria] + 2.8461e-06 prot_P52825 [cytosol] -> CoA [mitochondria] + Octadecenoyl Carnitine (Hypothetical, Position Of Double Bond Unknown) [mitochondria]. Transport of Octadecenoyl Coenzyme A into Mitochondrial Matrix (reversible) (No1), encoded by Cpt2.
- 5 CoA + 4 FAD + 5 H2O + 5 NAD+ + 11-Octadecenoyl Coenzyme A -> pmet_MA-R00780 in the mitochondria. Beta Oxidation Fatty Acid (arm), encoded by Acadm or Acads.
- 7.7809e-06 prot_P45952 [cytosol] + pmet_MA-R00780 [mitochondria] -> 5 acetyl-CoA [mitochondria] + 4 FADH2 [mitochondria] + 5 H+ [mitochondria] + 5 NADH [mitochondria] + octanoyl-CoA [mitochondria]. Beta Oxidation Fatty Acid (No1), encoded by Acadm.
- 6.825e-06 prot_Q07417 [cytosol] + pmet_MA-R00780 [mitochondria] -> 5 acetyl-CoA [mitochondria] + 4 FADH2 [mitochondria] + 5 H+ [mitochondria] + 5 NADH [mitochondria] + octanoyl-CoA [mitochondria]. Beta Oxidation Fatty Acid (No2), encoded by Acads.
- CoA [mitochondria] + FAD [mitochondria] + H2O [mitochondria] + NAD+ [mitochondria] + 11-Octadecenoyl Coenzyme A [mitochondria] + 4.9017e-08 prot_P50544 [cytosol] + 4.9017e-08 prot_Q8BMS1 [cytosol] + 4.9017e-08 prot_Q99JY0 [cytosol] -> acetyl-CoA [mitochondria] + FADH2 [mitochondria] + H+ [mitochondria] + NADH [mitochondria] + palmitoleoyl-CoA [mitochondria]. Fatty Acid Beta Oxidation (C18:1->C16:1), Mitochondrial (No1), encoded by Acadvl and Hadha and Hadhb.
- 4 CoA + 3 FAD + 4 H2O + 4 NAD+ + palmitoleoyl-CoA -> pmet_MA-R00772 in the mitochondria. Beta Oxidation Fatty Acid (arm), encoded by Acadm or Acads.
- 7.7809e-06 prot_P45952 [cytosol] + pmet_MA-R00772 [mitochondria] -> 4 acetyl-CoA [mitochondria] + 3 FADH2 [mitochondria] + 4 H+ [mitochondria] + 4 NADH [mitochondria] + octanoyl-CoA [mitochondria]. Beta Oxidation Fatty Acid (No1), encoded by Acadm.
- 6.825e-06 prot_Q07417 [cytosol] + pmet_MA-R00772 [mitochondria] -> 4 acetyl-CoA [mitochondria] + 3 FADH2 [mitochondria] + 4 H+ [mitochondria] + 4 NADH [mitochondria] + octanoyl-CoA [mitochondria]. Beta Oxidation Fatty Acid (No2), encoded by Acads.
- CoA [mitochondria] + FAD [mitochondria] + H2O [mitochondria] + NAD+ [mitochondria] + palmitoleoyl-CoA [mitochondria] + 4.9017e-08 prot_P50544 [cytosol] + 4.9017e-08 prot_Q8BMS1 [cytosol] + 4.9017e-08 prot_Q99JY0 [cytosol] -> acetyl-CoA [mitochondria] + FADH2 [mitochondria] + H+ [mitochondria] + NADH [mitochondria] + 7-Tetradecenoyl Coenzyme A [mitochondria]. Fatty Acid Beta Oxidation (C16:1->C14:1), Mitochondrial (No1), encoded by Acadvl and Hadha and Hadhb.
- CoA [mitochondria] + FAD [mitochondria] + H2O [mitochondria] + NAD+ [mitochondria] + 7-Tetradecenoyl Coenzyme A [mitochondria] + 4.9017e-08 prot_P50544 [cytosol] + 4.9017e-08 prot_Q8BMS1 [cytosol] + 4.9017e-08 prot_Q99JY0 [cytosol] -> acetyl-CoA [mitochondria] + FADH2 [mitochondria] + H+ [mitochondria] + NADH [mitochondria] + 5-Dodecenoyl Coenzyme A [mitochondria]. Fatty Acid Beta Oxidation (C14:1->C12:1), Mitochondrial (No1), encoded by Acadvl and Hadha and Hadhb.
- CoA [mitochondria] + FAD [mitochondria] + H2O [mitochondria] + NAD+ [mitochondria] + 5-Dodecenoyl Coenzyme A [mitochondria] + 1.5288e-07 prot_P45952 [cytosol] + 1.5288e-07 prot_Q8BH95 [cytosol] + 1.5288e-07 prot_Q61425 [cytosol] + 1.5288e-07 prot_Q8BWT1 [cytosol] -> acetyl-CoA [mitochondria] + FADH2 [mitochondria] + H+ [mitochondria] + NADH [mitochondria] + trans-3-decenoyl-CoA [mitochondria]. Fatty Acid Beta Oxidation (C12:1->C10:1), Mitochondrial (No1), encoded by Acaa2 and Acadm and Echs1 and Hadh.
- FAD [mitochondria] + H2O [mitochondria] + 7-Tetradecenoyl Coenzyme A [mitochondria] + 4.9017e-08 prot_P50544 [cytosol] + 4.9017e-08 prot_Q8BMS1 [cytosol] -> FADH2 [mitochondria] + 3-Hydroxy Tetradecenoyl-7 Coenzyme A [mitochondria]. Fatty Acid Beta Oxidation (C14:1->C14:1Oh), Mitochondrial (No1), encoded by Acadvl and Hadha.
- FAD [mitochondria] + H2O [mitochondria] + palmitoleoyl-CoA [mitochondria] + 4.9017e-08 prot_P50544 [cytosol] + 4.9017e-08 prot_Q8BMS1 [cytosol] -> FADH2 [mitochondria] + 3-Hydroxyhexadecenoyl Coenzyme A [mitochondria]. Production of 3-Hydroxyhexadecenoylcoa (No1), encoded by Acadvl and Hadha.
- 5 CoA + 2 FAD + 5 H2O + linolenoyl-CoA + 5 NAD+ -> pmet_MA-R00789 in the mitochondria. Beta Oxidation of Fatty Acid (arm), encoded by Acadm or Acads.
- 7.7809e-06 prot_P45952 [cytosol] + pmet_MA-R00789 [mitochondria] -> 5 acetyl-CoA [mitochondria] + 2 FADH2 [mitochondria] + 5 H+ [mitochondria] + 5 NADH [mitochondria] + octanoyl-CoA [mitochondria]. Beta Oxidation of Fatty Acid (No1), encoded by Acadm.
- 6.825e-06 prot_Q07417 [cytosol] + pmet_MA-R00789 [mitochondria] -> 5 acetyl-CoA [mitochondria] + 2 FADH2 [mitochondria] + 5 H+ [mitochondria] + 5 NADH [mitochondria] + octanoyl-CoA [mitochondria]. Beta Oxidation of Fatty Acid (No2), encoded by Acads.
- CoA [mitochondria] + FAD [mitochondria] + H2O [mitochondria] + linolenoyl-CoA [mitochondria] + NAD+ [mitochondria] + 4.9017e-08 prot_P50544 [cytosol] + 4.9017e-08 prot_Q8BMS1 [cytosol] + 4.9017e-08 prot_Q99JY0 [cytosol] -> acetyl-CoA [mitochondria] + FADH2 [mitochondria] + H+ [mitochondria] + NADH [mitochondria] + 7,10,13-Hexadecatrienoyl Coenzyme A [mitochondria]. Fatty Acid Beta Oxidation (C18:3->C16:3), Mitochondrial (No1), encoded by Acadvl and Hadha and Hadhb.
- CoA [mitochondria] + FAD [mitochondria] + H2O [mitochondria] + NAD+ [mitochondria] + 7,10,13-Hexadecatrienoyl Coenzyme A [mitochondria] + 4.9017e-08 prot_P50544 [cytosol] + 4.9017e-08 prot_Q8BMS1 [cytosol] + 4.9017e-08 prot_Q99JY0 [cytosol] -> acetyl-CoA [mitochondria] + FADH2 [mitochondria] + H+ [mitochondria] + NADH [mitochondria] + 5,8,11-Tetradecatrienoyl Coenzyme A [mitochondria]. Fatty Acid Beta Oxidation (C16:3->C14:3), Mitochondrial (No1), encoded by Acadvl and Hadha and Hadhb.
- CoA [mitochondria] + FAD [mitochondria] + H2O [mitochondria] + NAD+ [mitochondria] + 5,8,11-Tetradecatrienoyl Coenzyme A [mitochondria] + 4.9017e-08 prot_P50544 [cytosol] + 4.9017e-08 prot_Q8BMS1 [cytosol] + 4.9017e-08 prot_Q99JY0 [cytosol] -> acetyl-CoA [mitochondria] + FADH2 [mitochondria] + H+ [mitochondria] + NADH [mitochondria] + 3,6,9-Dodecatrienoyl Coenzyme A [mitochondria]. Fatty Acid Beta Oxidation (C14:3->C12:3), Mitochondrial (No1), encoded by Acadvl and Hadha and Hadhb.
- 3,6,9-Dodecatrienoyl Coenzyme A [mitochondria] + 5.144e-07 prot_P42125 [cytosol] -> 2,6,9-Dodecatrienoyl Coenzyme A [mitochondria]. Isomerization (C12:3), Mitochondrial (No1), encoded by Eci1.
- CoA [mitochondria] + H2O [mitochondria] + NAD+ [mitochondria] + 2,6,9-Dodecatrienoyl Coenzyme A [mitochondria] + 1.5288e-07 prot_Q8BH95 [cytosol] + 1.5288e-07 prot_Q61425 [cytosol] + 1.5288e-07 prot_Q8BWT1 [cytosol] -> acetyl-CoA [mitochondria] + H+ [mitochondria] + NADH [mitochondria] + 4,7-Decadienoyl Coenzyme A [mitochondria]. Fatty Acid Beta Oxidation (C12:3->C10:2), Mitochondrial (No1), encoded by Acaa2 and Echs1 and Hadh.
- FAD [mitochondria] + 4,7-Decadienoyl Coenzyme A [mitochondria] + 7.7809e-06 prot_P45952 [cytosol] -> FADH2 [mitochondria] + 2,4,7-Decatrienoyl Coenzyme A [mitochondria]. Fatty Acid Beta Oxidation (C10:2->C10:3), Mitochondrial (No1), encoded by Acadm.
- H+ [mitochondria] + NADPH [mitochondria] + 2,4,7-Decatrienoyl Coenzyme A [mitochondria] + 0.0017361 prot_Q9CQ62 [cytosol] -> NADP+ [mitochondria] + 3,7-Decadienoyl Coenzyme A [mitochondria]. Fatty Acid Beta Oxidation (C10:3->C10:2), Mitochondrial (No1), encoded by Decr1.
- 3,7-Decadienoyl Coenzyme A [mitochondria] + 5.144e-07 prot_P42125 [cytosol] -> 2,7-Decadienoyl Coenzyme A [mitochondria]. Isomerization (C10:2), Mitochondrial (No1), encoded by Eci1.
- CoA [mitochondria] + H2O [mitochondria] + NAD+ [mitochondria] + 2,7-Decadienoyl Coenzyme A [mitochondria] + 1.5288e-07 prot_Q8BH95 [cytosol] + 1.5288e-07 prot_Q61425 [cytosol] + 1.5288e-07 prot_Q8BWT1 [cytosol] -> acetyl-CoA [mitochondria] + H+ [mitochondria] + NADH [mitochondria] + 5-Octenoyl Coenzyme A [mitochondria]. Fatty Acid Beta Oxidation (C10:2->C8:1), Mitochondrial (No1), encoded by Acaa2 and Echs1 and Hadh.
- CoA [mitochondria] + FAD [mitochondria] + H2O [mitochondria] + NAD+ [mitochondria] + 5-Octenoyl Coenzyme A [mitochondria] + 1.5288e-07 prot_P45952 [cytosol] + 1.5288e-07 prot_Q8BH95 [cytosol] + 1.5288e-07 prot_Q61425 [cytosol] + 1.5288e-07 prot_Q8BWT1 [cytosol] -> acetyl-CoA [mitochondria] + FADH2 [mitochondria] + H+ [mitochondria] + NADH [mitochondria] + 3-Hexenoyl Coenzyme A [mitochondria]. Fatty Acid Beta Oxidation (C8:1->C6:1), Mitochondrial (No1), encoded by Acaa2 and Acadm and Echs1 and Hadh.
- 3-Hexenoyl Coenzyme A [mitochondria] + 5.144e-07 prot_P42125 [cytosol] -> (2E)-hexenoyl-CoA [mitochondria]. Isomerization (C6:1), Mitochondrial (No1), encoded by Eci1.
- H2O + 7,10,13-Hexadecatrienoyl Coenzyme A -> pmet_MA-R11740 in the mitochondria. Hydrolysis of 7, 10, 13-Hexadecatrienoylcoa to 7, 10, 13-Hexadecatrienoic Acid (arm), encoded by Acot13 or Acot2 or Acot7 or Acot8.
- 6.1728e-07 prot_Q9CQR4 [cytosol] + pmet_MA-R11740 [mitochondria] -> CoA [mitochondria] + H+ [mitochondria] + (Z,Z,Z)-7,10,13-Hexadecatrienoic Acid [mitochondria]. Hydrolysis of 7, 10, 13-Hexadecatrienoylcoa to 7, 10, 13-Hexadecatrienoic Acid (No1), encoded by Acot13.
- 6.1728e-07 prot_Q9QYR9 [cytosol] + pmet_MA-R11740 [mitochondria] -> CoA [mitochondria] + H+ [mitochondria] + (Z,Z,Z)-7,10,13-Hexadecatrienoic Acid [mitochondria]. Hydrolysis of 7, 10, 13-Hexadecatrienoylcoa to 7, 10, 13-Hexadecatrienoic Acid (No2), encoded by Acot2.
- 6.1728e-07 prot_Q91V12 [cytosol] + pmet_MA-R11740 [mitochondria] -> CoA [mitochondria] + H+ [mitochondria] + (Z,Z,Z)-7,10,13-Hexadecatrienoic Acid [mitochondria]. Hydrolysis of 7, 10, 13-Hexadecatrienoylcoa to 7, 10, 13-Hexadecatrienoic Acid (No3), encoded by Acot7.
- 6.1728e-07 prot_P58137 [cytosol] + pmet_MA-R11740 [mitochondria] -> CoA [mitochondria] + H+ [mitochondria] + (Z,Z,Z)-7,10,13-Hexadecatrienoic Acid [mitochondria]. Hydrolysis of 7, 10, 13-Hexadecatrienoylcoa to 7, 10, 13-Hexadecatrienoic Acid (No4), encoded by Acot8.
- 5 CoA + 4 FAD + 5 H2O + 5 NAD+ + oleoyl-CoA -> pmet_MA-R00784 in the mitochondria. Beta Oxidation Fatty Acid (arm), encoded by Acadm or Acads.
- 7.7809e-06 prot_P45952 [cytosol] + pmet_MA-R00784 [mitochondria] -> 5 acetyl-CoA [mitochondria] + 4 FADH2 [mitochondria] + 5 H+ [mitochondria] + 5 NADH [mitochondria] + octanoyl-CoA [mitochondria]. Beta Oxidation Fatty Acid (No1), encoded by Acadm.
- 6.825e-06 prot_Q07417 [cytosol] + pmet_MA-R00784 [mitochondria] -> 5 acetyl-CoA [mitochondria] + 4 FADH2 [mitochondria] + 5 H+ [mitochondria] + 5 NADH [mitochondria] + octanoyl-CoA [mitochondria]. Beta Oxidation Fatty Acid (No2), encoded by Acads.
- FAD [mitochondria] + H2O [mitochondria] + Octadecenoyl Coenzyme A [mitochondria] + 4.9017e-08 prot_P50544 [cytosol] + 4.9017e-08 prot_Q8BMS1 [cytosol] -> FADH2 [mitochondria] + 3-Hydroxyoctadecenoyl Coenzyme A [mitochondria]. Fatty Acid Beta Oxidation (C18:1->C18:1Oh), Mitochondrial (No1), encoded by Acadvl and Hadha.
- 2.8461e-06 prot_Q924X2 + pmet_MA-R06696 -> CoA + Octadecenoyl Carnitine (Hypothetical, Position Of Double Bond Unknown) in the cytosol. Transport of Octadecenoyl Coenzyme A into Mitochondrial Matrix (No2), encoded by Cpt1b.
- 2.8461e-06 prot_Q8BGD5 + pmet_MA-R06696 -> CoA + Octadecenoyl Carnitine (Hypothetical, Position Of Double Bond Unknown) in the cytosol. Transport of Octadecenoyl Coenzyme A into Mitochondrial Matrix (No3), encoded by Cpt1c.
- 2.8461e-06 prot_Q924X2 + pmet_MA-R06598_REV -> L-carnitine + 11-Octadecenoyl Coenzyme A in the cytosol. Transport of 11-Octadecenoyl Carnitine into the Mitochondrial Matrix (reversible) (No2), encoded by Cpt1b.
- 2.8461e-06 prot_Q8BGD5 + pmet_MA-R06598_REV -> L-carnitine + 11-Octadecenoyl Coenzyme A in the cytosol. Transport of 11-Octadecenoyl Carnitine into the Mitochondrial Matrix (reversible) (No3), encoded by Cpt1c.
- 2.8461e-06 prot_Q924X2 + pmet_MA-R06598 -> CoA + 11-Octadecenoyl Carnitine in the cytosol. Transport of 11-Octadecenoyl Carnitine into the Mitochondrial Matrix (No2), encoded by Cpt1b.
- 2.8461e-06 prot_Q8BGD5 + pmet_MA-R06598 -> CoA + 11-Octadecenoyl Carnitine in the cytosol. Transport of 11-Octadecenoyl Carnitine into the Mitochondrial Matrix (No3), encoded by Cpt1c.
- 2.8461e-06 prot_Q924X2 + pmet_MA-R05991_REV -> H+ + L-carnitine + glutaryl-CoA in the cytosol. Production of Glutaryl Carnitine (reversible) (No2), encoded by Cpt1b.
- 2.8461e-06 prot_Q8BGD5 + pmet_MA-R05991_REV -> H+ + L-carnitine + glutaryl-CoA in the cytosol. Production of Glutaryl Carnitine (reversible) (No3), encoded by Cpt1c.
- 0.0023742 prot_Q924X2 + pmet_MA-R05991 -> CoA + Glutaryl Carnitine in the cytosol. Production of Glutaryl Carnitine (No2), encoded by Cpt1b.
- 0.0023742 prot_Q8BGD5 + pmet_MA-R05991 -> CoA + Glutaryl Carnitine in the cytosol. Production of Glutaryl Carnitine (No3), encoded by Cpt1c.
- 2.8461e-06 prot_Q924X2 + pmet_MA-R05456_REV -> L-carnitine + succinyl-CoA in the cytosol. Succ->C4Dcc (reversible) (No2), encoded by Cpt1b.
- 2.8461e-06 prot_Q8BGD5 + pmet_MA-R05456_REV -> L-carnitine + succinyl-CoA in the cytosol. Succ->C4Dcc (reversible) (No3), encoded by Cpt1c.
- CoA [peroxisome] + Succinyl Carnitine [peroxisome] + 0.00075689 prot_Q9DC50 [cytosol] -> L-carnitine [peroxisome] + succinyl-CoA [peroxisome]. Production of Succinyl Carnitine (reversible) (No1), encoded by Crot.
- L-carnitine + 4,8-Dimethylnonanoyl Coenzyme A -> pmet_MA-R00139 in the peroxisome. Carnitine Dimethyl Nonanoyl Transferase, Revsible, Peroxisomal (arm), encoded by Crat or Crot.
- 2.8461e-06 prot_P47934 [cytosol] + pmet_MA-R00139 [peroxisome] -> CoA [peroxisome] + 4,8-dimethylnonanoylcarnitine [peroxisome]. Carnitine Dimethyl Nonanoyl Transferase, Revsible, Peroxisomal (No1), encoded by Crat.
- CoA + 4,8-dimethylnonanoylcarnitine -> pmet_MA-R00139_REV in the peroxisome. Carnitine Dimethyl Nonanoyl Transferase, Revsible, Peroxisomal (reversible) (arm), encoded by Crat or Crot.
- 2.8461e-06 prot_P47934 [cytosol] + pmet_MA-R00139_REV [peroxisome] -> L-carnitine [peroxisome] + 4,8-Dimethylnonanoyl Coenzyme A [peroxisome]. Carnitine Dimethyl Nonanoyl Transferase, Revsible, Peroxisomal (reversible) (No1), encoded by Crat.
- L-carnitine [peroxisome] + palmitoyl-CoA [peroxisome] + 2.8461e-06 prot_P97742 [cytosol] + 2.8461e-06 prot_P52825 [cytosol] -> CoA [peroxisome] + L-palmitoylcarnitine [peroxisome]. Palmitoyl Coenzyme A:L-Carnitine O-Palmitoyltransferase (No1), encoded by Cpt1a and Cpt2.
- CoA [peroxisome] + L-palmitoylcarnitine [peroxisome] + 2.8461e-06 prot_P97742 [cytosol] + 2.8461e-06 prot_P52825 [cytosol] -> L-carnitine [peroxisome] + palmitoyl-CoA [peroxisome]. Palmitoyl Coenzyme A:L-Carnitine O-Palmitoyltransferase (reversible) (No1), encoded by Cpt1a and Cpt2.
- L-carnitine [peroxisome] + linoleoyl-CoA [peroxisome] + 2.8461e-06 prot_P97742 [cytosol] + 2.8461e-06 prot_P52825 [cytosol] -> CoA [peroxisome] + linoleic-carnitine [peroxisome]. Palmitoyl Coenzyme A:L-Carnitine O-Palmitoyltransferase (No1), encoded by Cpt1a and Cpt2.
- arachidonyl-CoA [peroxisome] + L-carnitine [peroxisome] + 2.8461e-06 prot_P97742 [cytosol] + 2.8461e-06 prot_P52825 [cytosol] -> CoA [peroxisome] + arachidonyl-carnitine [peroxisome]. Palmitoyl Coenzyme A:L-Carnitine O-Palmitoyltransferase (No1), encoded by Cpt1a and Cpt2.
- L-carnitine [peroxisome] + Adipoyl Coenzyme A [peroxisome] + 0.00075689 prot_Q9DC50 [cytosol] -> CoA [peroxisome] + Adipoyl Carnitine [peroxisome]. Production of Adipoyl Carnitine (No1), encoded by Crot.
- CoA [peroxisome] + Adipoyl Carnitine [peroxisome] + 0.00075689 prot_Q9DC50 [cytosol] -> L-carnitine [peroxisome] + Adipoyl Coenzyme A [peroxisome]. Production of Adipoyl Carnitine (reversible) (No1), encoded by Crot.
- H2O [peroxisome] + Adipoyl Coenzyme A [peroxisome] + 6.1728e-07 prot_P58137 [cytosol] -> CoA [peroxisome] + H+ [peroxisome] + Adipic Acid [peroxisome]. Thioesterification of Adipoyl Coenzyme A for Release into Cytosol (No1), encoded by Acot8.
- Adipic Acid [peroxisome] -> Adipic Acid [cytosol]. Transport into Cytosol (Diffusion), no gene assigned.
- ATP + CoA + Adipic Acid -> AMP + PPi + Adipoyl Coenzyme A in the cytosol. Activation of Adipic Acid for Formation of Adipoyl Carnitine, no gene assigned.
- Adipic Acid [cytosol] -> Adipic Acid [peroxisome]. Transport into Cytosol (Diffusion) (reversible), no gene assigned.
- CoA + H2O + NAD+ + O2 + Adipoyl Coenzyme A -> pmet_MA-R06285 in the peroxisome. Fatty Acid Beta Oxidation (C6Dc->C4Dc), Peroxisomal (arm), encoded by (Acaa1a and Acox1 and Ehhadh and Hsd17b4) or (Acaa1b and Acox1 and Ehhadh and Hsd17b4).
- 1.5288e-07 prot_Q9R0H0 [cytosol] + 1.5288e-07 prot_Q9DBM2 [cytosol] + 1.5288e-07 prot_P51660 [cytosol] + 1.5288e-07 prot_Q921H8 [cytosol] + pmet_MA-R06285 [peroxisome] -> acetyl-CoA [peroxisome] + H+ [peroxisome] + H2O2 [peroxisome] + NADH [peroxisome] + succinyl-CoA [peroxisome]. Fatty Acid Beta Oxidation (C6Dc->C4Dc), Peroxisomal (No1), encoded by Acaa1a and Acox1 and Ehhadh and Hsd17b4.
- acetyl-CoA + (7Z,10Z,13Z,16Z)-docosatetraenoyl-CoA -> pmet_MA-R03483_REV in the peroxisome. Acetyl Coenzyme A C-Acyltransferase (reversible) (arm), encoded by Acaa1a or Acaa1b.
- 0.00019841 prot_Q921H8 [cytosol] + pmet_MA-R03483_REV [peroxisome] -> 3-oxo-all-cis-6,9,12,15,18-tetracosapentaenoyl-CoA [peroxisome] + CoA [peroxisome] + 2 H+ [peroxisome]. Acetyl Coenzyme A C-Acyltransferase (reversible) (No1), encoded by Acaa1a.
- 3-oxo-all-cis-6,9,12,15,18-tetracosapentaenoyl-CoA + CoA + 2 H+ -> pmet_MA-R03483 in the peroxisome. Acetyl Coenzyme A C-Acyltransferase (arm), encoded by Acaa1a or Acaa1b.
- 1.8769e-05 prot_Q921H8 [cytosol] + pmet_MA-R03483 [peroxisome] -> acetyl-CoA [peroxisome] + (7Z,10Z,13Z,16Z)-docosatetraenoyl-CoA [peroxisome]. Acetyl Coenzyme A C-Acyltransferase (No1), encoded by Acaa1a.
- CoA + H2O + NAD+ + O2 + (7Z,10Z,13Z,16Z)-docosatetraenoyl-CoA -> pmet_MA-R00952 in the peroxisome. Beta Oxidation of Long Chain Fatty Acid (arm), encoded by (Acaa1a and Acox1 and Ehhadh) or (Acaa1b and Acox1 and Ehhadh) or (Acaa1a and Acox1 and Hsd17b4) or (Acaa1b and Acox1 and Hsd17b4).
- 1.5288e-07 prot_Q9R0H0 [cytosol] + 1.5288e-07 prot_Q9DBM2 [cytosol] + 1.5288e-07 prot_Q921H8 [cytosol] + pmet_MA-R00952 [peroxisome] -> acetyl-CoA [peroxisome] + arachidonyl-CoA [peroxisome] + H+ [peroxisome] + H2O2 [peroxisome] + NADH [peroxisome]. Beta Oxidation of Long Chain Fatty Acid (No1), encoded by Acaa1a and Acox1 and Ehhadh.
- 1.5288e-07 prot_Q9R0H0 [cytosol] + 1.5288e-07 prot_Q9DBM2 [cytosol] + 1.5288e-07 prot_Q8VCH0 [cytosol] + pmet_MA-R00952 [peroxisome] -> acetyl-CoA [peroxisome] + arachidonyl-CoA [peroxisome] + H+ [peroxisome] + H2O2 [peroxisome] + NADH [peroxisome]. Beta Oxidation of Long Chain Fatty Acid (No2), encoded by Acaa1b and Acox1 and Ehhadh.
- 1.4172e-06 prot_Q9R0H0 [cytosol] + 1.4172e-06 prot_P51660 [cytosol] + 1.4172e-06 prot_Q921H8 [cytosol] + pmet_MA-R00952 [peroxisome] -> acetyl-CoA [peroxisome] + arachidonyl-CoA [peroxisome] + H+ [peroxisome] + H2O2 [peroxisome] + NADH [peroxisome]. Beta Oxidation of Long Chain Fatty Acid (No3), encoded by Acaa1a and Acox1 and Hsd17b4.
- 1.4172e-06 prot_Q9R0H0 [cytosol] + 1.4172e-06 prot_P51660 [cytosol] + 1.4172e-06 prot_Q8VCH0 [cytosol] + pmet_MA-R00952 [peroxisome] -> acetyl-CoA [peroxisome] + arachidonyl-CoA [peroxisome] + H+ [peroxisome] + H2O2 [peroxisome] + NADH [peroxisome]. Beta Oxidation of Long Chain Fatty Acid (No4), encoded by Acaa1b and Acox1 and Hsd17b4.
- H2O [peroxisome] + (7Z,10Z,13Z,16Z)-docosatetraenoyl-CoA [peroxisome] + 6.1728e-07 prot_Q9QYR9 [cytosol] -> CoA [peroxisome] + H+ [peroxisome] + adrenic acid [peroxisome]. Peroxisomal Acyl Coenzyme A Thioesterase (No1), encoded by Acot2.
- 1.8769e-05 prot_Q8VCH0 [cytosol] + pmet_MA-R03483 [peroxisome] -> acetyl-CoA [peroxisome] + (7Z,10Z,13Z,16Z)-docosatetraenoyl-CoA [peroxisome]. Acetyl Coenzyme A C-Acyltransferase (No2), encoded by Acaa1b.
- 0.00019841 prot_Q8VCH0 [cytosol] + pmet_MA-R03483_REV [peroxisome] -> 3-oxo-all-cis-6,9,12,15,18-tetracosapentaenoyl-CoA [peroxisome] + CoA [peroxisome] + 2 H+ [peroxisome]. Acetyl Coenzyme A C-Acyltransferase (reversible) (No2), encoded by Acaa1b.
- L-carnitine [peroxisome] + succinyl-CoA [peroxisome] + 0.00075689 prot_Q9DC50 [cytosol] -> CoA [peroxisome] + Succinyl Carnitine [peroxisome]. Production of Succinyl Carnitine (No1), encoded by Crot.
- H2O + succinyl-CoA -> pmet_MA-R06852 in the peroxisome. Thioesterification of Succinyl Coenzyme A for Release into Cytosol (arm), encoded by Acot4 or Acot8.
- 6.1728e-07 prot_Q8BWN8 [cytosol] + pmet_MA-R06852 [peroxisome] -> CoA [peroxisome] + H+ [peroxisome] + succinate [peroxisome]. Thioesterification of Succinyl Coenzyme A for Release into Cytosol (No1), encoded by Acot4.
- 6.1728e-07 prot_P58137 [cytosol] + pmet_MA-R06852 [peroxisome] -> CoA [peroxisome] + H+ [peroxisome] + succinate [peroxisome]. Thioesterification of Succinyl Coenzyme A for Release into Cytosol (No2), encoded by Acot8.
- 1.5288e-07 prot_Q9R0H0 [cytosol] + 1.5288e-07 prot_Q9DBM2 [cytosol] + 1.5288e-07 prot_P51660 [cytosol] + 1.5288e-07 prot_Q8VCH0 [cytosol] + pmet_MA-R06285 [peroxisome] -> acetyl-CoA [peroxisome] + H+ [peroxisome] + H2O2 [peroxisome] + NADH [peroxisome] + succinyl-CoA [peroxisome]. Fatty Acid Beta Oxidation (C6Dc->C4Dc), Peroxisomal (No2), encoded by Acaa1b and Acox1 and Ehhadh and Hsd17b4.
- H2O + O2 + Adipoyl Coenzyme A -> pmet_MA-R11529 in the peroxisome. Formation of 3-Hydroxy-Adipoyl Coa (arm), encoded by (Acox1 and Ech1) or (Acox1 and Ehhadh).
- 5.6805e-08 prot_Q9R0H0 [cytosol] + 5.6805e-08 prot_O35459 [cytosol] + pmet_MA-R11529 [peroxisome] -> H2O2 [peroxisome] + 3-Hydroxy-Adipoyl Coenzyme A [peroxisome]. Formation of 3-Hydroxy-Adipoyl Coa (No1), encoded by Acox1 and Ech1.
- H2O + 3-Hydroxy-Adipoyl Coenzyme A -> CoA + H+ + 3-Hydroxy-Adipate in the peroxisome. Formation of 3-Hydroxy-Adipate, no gene assigned.
- 4.9017e-08 prot_Q9R0H0 [cytosol] + 4.9017e-08 prot_Q9DBM2 [cytosol] + pmet_MA-R11529 [peroxisome] -> H2O2 [peroxisome] + 3-Hydroxy-Adipoyl Coenzyme A [peroxisome]. Formation of 3-Hydroxy-Adipoyl Coa (No2), encoded by Acox1 and Ehhadh.
- L-carnitine [peroxisome] + Dodecanedioyl Coenzyme A [peroxisome] + 0.00075689 prot_Q9DC50 [cytosol] -> CoA [peroxisome] + Dodecanedioyl Carnitine [peroxisome]. Production of Dodecanedioyl Carnitine (No1), encoded by Crot.
- CoA [peroxisome] + Dodecanedioyl Carnitine [peroxisome] + 0.00075689 prot_Q9DC50 [cytosol] -> L-carnitine [peroxisome] + Dodecanedioyl Coenzyme A [peroxisome]. Production of Dodecanedioyl Carnitine (reversible) (No1), encoded by Crot.
- CoA + H2O + NAD+ + O2 + Dodecanedioyl Coenzyme A -> pmet_MA-R05100 in the peroxisome. Fatty Acid Beta Oxidation (C12Dc->C10Dc), Peroxisomal (arm), encoded by (Acaa1a and Acox1 and Ehhadh and Hsd17b4) or (Acaa1b and Acox1 and Ehhadh and Hsd17b4).
- 1.5288e-07 prot_Q9R0H0 [cytosol] + 1.5288e-07 prot_Q9DBM2 [cytosol] + 1.5288e-07 prot_P51660 [cytosol] + 1.5288e-07 prot_Q921H8 [cytosol] + pmet_MA-R05100 [peroxisome] -> acetyl-CoA [peroxisome] + H+ [peroxisome] + H2O2 [peroxisome] + NADH [peroxisome] + Sebacoyl Coenzyme A [peroxisome]. Fatty Acid Beta Oxidation (C12Dc->C10Dc), Peroxisomal (No1), encoded by Acaa1a and Acox1 and Ehhadh and Hsd17b4.
- CoA + H2O + NAD+ + O2 + Sebacoyl Coenzyme A -> pmet_MA-R05026 in the peroxisome. Fatty Acid Beta Oxidation (C10Dc->C8Dc) (arm), encoded by (Acaa1a and Acox1 and Ehhadh and Hsd17b4) or (Acaa1b and Acox1 and Ehhadh and Hsd17b4).
- 1.5288e-07 prot_Q9R0H0 [cytosol] + 1.5288e-07 prot_Q9DBM2 [cytosol] + 1.5288e-07 prot_P51660 [cytosol] + 1.5288e-07 prot_Q921H8 [cytosol] + pmet_MA-R05026 [peroxisome] -> acetyl-CoA [peroxisome] + H+ [peroxisome] + H2O2 [peroxisome] + NADH [peroxisome] + Suberyl Coenzyme A [peroxisome]. Fatty Acid Beta Oxidation (C10Dc->C8Dc) (No1), encoded by Acaa1a and Acox1 and Ehhadh and Hsd17b4.
- CoA + H2O + NAD+ + O2 + Suberyl Coenzyme A -> pmet_MA-R06345 in the peroxisome. Fatty Acid Beta Oxidation (C8Dc->C6Dc), Peroxisomal (arm), encoded by (Acaa1a and Acox1 and Ehhadh and Hsd17b4) or (Acaa1b and Acox1 and Ehhadh and Hsd17b4).
- 1.5288e-07 prot_Q9R0H0 [cytosol] + 1.5288e-07 prot_Q9DBM2 [cytosol] + 1.5288e-07 prot_P51660 [cytosol] + 1.5288e-07 prot_Q921H8 [cytosol] + pmet_MA-R06345 [peroxisome] -> acetyl-CoA [peroxisome] + H+ [peroxisome] + H2O2 [peroxisome] + NADH [peroxisome] + Adipoyl Coenzyme A [peroxisome]. Fatty Acid Beta Oxidation (C8Dc->C6Dc), Peroxisomal (No1), encoded by Acaa1a and Acox1 and Ehhadh and Hsd17b4.
- 1.5288e-07 prot_Q9R0H0 [cytosol] + 1.5288e-07 prot_Q9DBM2 [cytosol] + 1.5288e-07 prot_P51660 [cytosol] + 1.5288e-07 prot_Q8VCH0 [cytosol] + pmet_MA-R06345 [peroxisome] -> acetyl-CoA [peroxisome] + H+ [peroxisome] + H2O2 [peroxisome] + NADH [peroxisome] + Adipoyl Coenzyme A [peroxisome]. Fatty Acid Beta Oxidation (C8Dc->C6Dc), Peroxisomal (No2), encoded by Acaa1b and Acox1 and Ehhadh and Hsd17b4.
- H2O [peroxisome] + Suberyl Coenzyme A [peroxisome] + 6.1728e-07 prot_P58137 [cytosol] -> CoA [peroxisome] + H+ [peroxisome] + Suberic Acid [peroxisome]. Thioesterification of Suberyl Coenzyme A for Release into Cytosol (No1), encoded by Acot8.
- Suberic Acid [peroxisome] -> Suberic Acid [cytosol]. Transport of Suberic Acid into Cytosol (Diffusion), no gene assigned.
- ATP + CoA + Suberic Acid -> AMP + PPi + Suberyl Coenzyme A in the cytosol. Activation of Suberic Acid for Formation of Suberyl Carnitine, no gene assigned.
- Suberic Acid [cytosol] -> Suberic Acid [peroxisome]. Transport of Suberic Acid into Cytosol (Diffusion) (reversible), no gene assigned.
- L-carnitine [peroxisome] + Suberyl Coenzyme A [peroxisome] + 0.00075689 prot_Q9DC50 [cytosol] -> CoA [peroxisome] + Suberyl Carnitine [peroxisome]. Production of Suberyl Carnitine (No1), encoded by Crot.
- CoA [peroxisome] + Suberyl Carnitine [peroxisome] + 0.00075689 prot_Q9DC50 [cytosol] -> L-carnitine [peroxisome] + Suberyl Coenzyme A [peroxisome]. Production of Suberyl Carnitine (reversible) (No1), encoded by Crot.
- L-carnitine [peroxisome] + Sebacoyl Coenzyme A [peroxisome] + 0.00075689 prot_Q9DC50 [cytosol] -> CoA [peroxisome] + Sebacoyl Carnitine [peroxisome]. Production of Sebacoyl Carnitine (No1), encoded by Crot.
- CoA [peroxisome] + Sebacoyl Carnitine [peroxisome] + 0.00075689 prot_Q9DC50 [cytosol] -> L-carnitine [peroxisome] + Sebacoyl Coenzyme A [peroxisome]. Production of Sebacoyl Carnitine (reversible) (No1), encoded by Crot.
- H2O [peroxisome] + Sebacoyl Coenzyme A [peroxisome] + 6.1728e-07 prot_P58137 [cytosol] -> CoA [peroxisome] + H+ [peroxisome] + Sebacicacid [peroxisome]. Thioesterification of Sebacoylcoa for Release into Cytosol (No1), encoded by Acot8.
- Sebacicacid [peroxisome] -> Sebacicacid [cytosol]. Transport of Sebacic Acid into Cytosol (Diffusion), no gene assigned.
- ATP + CoA + Sebacicacid -> AMP + PPi + Sebacoyl Coenzyme A in the cytosol. Activation of Sebacic Acidd, no gene assigned.
- Sebacicacid [cytosol] -> Sebacicacid [peroxisome]. Transport of Sebacic Acid into Cytosol (Diffusion) (reversible), no gene assigned.
- H2O + O2 + Sebacoyl Coenzyme A -> pmet_MA-R11534 in the peroxisome. Formation of 3-Hydroxy-Sebacoyl Coa (arm), encoded by (Acox1 and Ech1) or (Acox1 and Ehhadh).
- 5.6805e-08 prot_Q9R0H0 [cytosol] + 5.6805e-08 prot_O35459 [cytosol] + pmet_MA-R11534 [peroxisome] -> H2O2 [peroxisome] + 3-Hydroxy-Sebacoyl Coenzyme A [peroxisome]. Formation of 3-Hydroxy-Sebacoyl Coa (No1), encoded by Acox1 and Ech1.
- H2O + 3-Hydroxy-Sebacoyl Coenzyme A -> CoA + H+ + 3-Hydroxy-Sebacic Acid in the peroxisome. Formation of 3-Hydroxy-Sebacic Acid, no gene assigned.
- 4.9017e-08 prot_Q9R0H0 [cytosol] + 4.9017e-08 prot_Q9DBM2 [cytosol] + pmet_MA-R11534 [peroxisome] -> H2O2 [peroxisome] + 3-Hydroxy-Sebacoyl Coenzyme A [peroxisome]. Formation of 3-Hydroxy-Sebacoyl Coa (No2), encoded by Acox1 and Ehhadh.
- H2O + O2 + Suberyl Coenzyme A -> pmet_MA-R11539 in the peroxisome. Formation of 3-Hydoxy-Suberyl Coa (arm), encoded by (Acox1 and Ech1) or (Acox1 and Ehhadh).
- 5.6805e-08 prot_Q9R0H0 [cytosol] + 5.6805e-08 prot_O35459 [cytosol] + pmet_MA-R11539 [peroxisome] -> H2O2 [peroxisome] + 3-Hydoxy-Suberyl Coenzyme A [peroxisome]. Formation of 3-Hydoxy-Suberyl Coa (No1), encoded by Acox1 and Ech1.
- H2O + 3-Hydoxy-Suberyl Coenzyme A -> CoA + H+ + 3-Hydoxy-Suberic Acid in the peroxisome. Formation of 3-Hydoxy-Suberic Acid, no gene assigned.
- 4.9017e-08 prot_Q9R0H0 [cytosol] + 4.9017e-08 prot_Q9DBM2 [cytosol] + pmet_MA-R11539 [peroxisome] -> H2O2 [peroxisome] + 3-Hydoxy-Suberyl Coenzyme A [peroxisome]. Formation of 3-Hydoxy-Suberyl Coa (No2), encoded by Acox1 and Ehhadh.
- 1.5288e-07 prot_Q9R0H0 [cytosol] + 1.5288e-07 prot_Q9DBM2 [cytosol] + 1.5288e-07 prot_P51660 [cytosol] + 1.5288e-07 prot_Q8VCH0 [cytosol] + pmet_MA-R05026 [peroxisome] -> acetyl-CoA [peroxisome] + H+ [peroxisome] + H2O2 [peroxisome] + NADH [peroxisome] + Suberyl Coenzyme A [peroxisome]. Fatty Acid Beta Oxidation (C10Dc->C8Dc) (No2), encoded by Acaa1b and Acox1 and Ehhadh and Hsd17b4.
- 1.5288e-07 prot_Q9R0H0 [cytosol] + 1.5288e-07 prot_Q9DBM2 [cytosol] + 1.5288e-07 prot_P51660 [cytosol] + 1.5288e-07 prot_Q8VCH0 [cytosol] + pmet_MA-R05100 [peroxisome] -> acetyl-CoA [peroxisome] + H+ [peroxisome] + H2O2 [peroxisome] + NADH [peroxisome] + Sebacoyl Coenzyme A [peroxisome]. Fatty Acid Beta Oxidation (C12Dc->C10Dc), Peroxisomal (No2), encoded by Acaa1b and Acox1 and Ehhadh and Hsd17b4.
- 4 CoA + 4 H2O + 4 NAD+ + 4 O2 + palmitoyl-CoA -> pmet_MA-R00759 in the peroxisome. Beta Oxidation of Long Chain Fatty Acid (arm), encoded by (Acaa1a and Acox1 and Ehhadh) or (Acaa1b and Acox1 and Ehhadh) or (Acaa1a and Acox1 and Hsd17b4) or (Acaa1b and Acox1 and Hsd17b4).

Subsystem: Fatty acid oxidation